Pyrimidine metabolism in Haemophilus somnus (strain 2336)
Subsystem of Path2Models BMID000000141203, a genome-scale metabolic model of Haemophilus somnus (strain 2336). It holds 73 reactions and 59 genes.
The model assigns no subsystems; reactions are grouped by the KEGG pathway of their KEGG reaction, so a group may be only a fragment of its pathway. Arrows are two-way because the pipeline did not curate directions.

reaction | equation | compartment | EC | gene rule | PMID
MNXR56029_i: ATP:UMP phosphotransferase | UDP + ADP ⇌ ATP + UMP(2-) | intracellular | 2.7.4.14, 2.7.4.22, 2.7.4.25, 2.7.4.4 | pyrH or cmk or MetaCyc_GHWT_1500_MONOMER or MetaCyc_GHWT_1490_MONOMER | -
MNXR56037_i: UMP:diphosphate phospho-alpha-D-ribosyltransferase | uracil + 5-phosphoribosyl diphosphate ⇌ diphosphate(3-) + UMP(2-) | intracellular | 2.4.2.9 | upp or pyrR or MetaCyc_GHWT_291_MONOMER or MetaCyc_GHWT_476_MONOMER | -
MNXR59158_i: UTP:RNA uridylyltransferase | diphosphate(3-) + A 3'-phosphopolynucleotide ⇌ UTP (3-) + A 3'-phosphopolynucleotide | intracellular | 2.7.7.48, 2.7.7.52, 2.7.7.6 | rpoZ or rpoB or rpoC or HSM_RS10200 | -
MNXR59153_i: polyribonucleotide:phosphate uridylyltransferase | UDP + A 3'-phosphopolynucleotide ⇌ A 3'-phosphopolynucleotide + phosphate | intracellular | 2.7.7.8 | pnp | -
MNXR59157_i: CTP:RNA cytidylyltransferase (DNA-directed) | A 3'-phosphopolynucleotide + CTP(3-) ⇌ diphosphate(3-) + A 3'-phosphopolynucleotide | intracellular | 2.7.7.48, 2.7.7.6 | rpoZ or rpoB or rpoC or HSM_RS10200 | -
MNXR59155_i: polyribonucleotide:phosphate cytidylyltransferase | CDP + A 3'-phosphopolynucleotide ⇌ A 3'-phosphopolynucleotide + phosphate | intracellular | 2.7.7.8 | pnp | -
MNXR14584_i: Deoxycytidine triphosphate:DNA deoxynucleotidyltransferase (DNA-directed) | diphosphate(3-) + DNA ⇌ dCTP(3-) + DNA | intracellular | 2.7.7.7 | dnaN or dnaE or HSM_RS00880 or dnaX or holA or HSM_RS02610 or HSM_RS04080 or dnaQ or polA or HSM_RS09185 | -
MNXR59354_i: dCTP:uridine 5'-phosphotransferase | 2 H(+) + dCDP + UMP(2-) ⇌ uridine + dCTP(3-) | intracellular | 2.7.1.48 | udk | -
MNXR59359_i: dCTP:cytidine 5'-phosphotransferase | 2 H(+) + CMP + dCDP ⇌ cytidine + dCTP(3-) | intracellular | 2.7.1.48 | udk | -
MNXR1376_i: ATP:cytidine 5'-phosphotransferase | H(+) + CMP + ADP ⇌ ATP + cytidine | intracellular | 2.7.1.-, 2.7.1.48, 2.7.1.76 | udk | -
MNXR59163_i: UTP:cytidine 5'-phosphotransferase | 2 H(+) + UDP + CMP ⇌ UTP (3-) + cytidine | intracellular | 2.7.1.48 | udk | -
MNXR55181_i: GTP:cytidine 5'-phosphotransferase | H(+) + cytidine + GTP ⇌ H(+) + GDP(2-) + CMP | intracellular | 2.7.1.-, 2.7.1.48 | udk | -
MNXR56043_i: GTP:uridine 5'-phosphotransferase | H(+) + uridine + GTP ⇌ H(+) + GDP(2-) + UMP(2-) | intracellular | 2.7.1.48 | udk or MetaCyc_GHWT_1017_MONOMER or MetaCyc_GHWT_1344_MONOMER | -
MNXR5306_i: ATP:uridine 5'-phosphotransferase | H(+) + ADP + UMP(2-) ⇌ uridine + ATP | intracellular | 2.7.1.48 | udk or MetaCyc_GHWT_1017_MONOMER or MetaCyc_GHWT_1344_MONOMER | -
MNXR59210_i: UTP:uridine 5'-phosphotransferase | 2 H(+) + UDP + UMP(2-) ⇌ UTP (3-) + uridine | intracellular | 2.7.1.48 | udk | -
MNXR56044_i: ITP:uridine 5'-phosphotransferase | 2 H(+) + UMP(2-) + IDP ⇌ uridine + ITP(3-) | intracellular | 2.7.1.48 | udk | -
MNXR59209_i: ITP:cytidine 5'-phosphotransferase | 2 H(+) + CMP + IDP ⇌ cytidine + ITP(3-) | intracellular | 2.7.1.48 | udk | -
MNXR59265_i: dATP:cytidine 5'-phosphotransferase | H(+) + CMP + dADP ⇌ dATP + cytidine | intracellular | 2.7.1.48 | udk | -
MNXR59318_i: dGTP:cytidine 5'-phosphotransferase | 2 H(+) + CMP + dGDP ⇌ cytidine + dGTP(3-) | intracellular | 2.7.1.48 | udk | -
MNXR59319_i: dTTP:cytidine 5'-phosphotransferase | 2 H(+) + dTDP + CMP ⇌ cytidine + dTTP(3-) | intracellular | 2.7.1.48 | udk | -
MNXR59360_i: dUTP:cytidine 5'-phosphotransferase | 2 H(+) + CMP + dUDP ⇌ cytidine + dUTP(3-) | intracellular | 2.7.1.48 | udk | -
MNXR3877_i: Cytidine-5'-monophosphate phosphohydrolase | H2O + CMP ⇌ cytidine + phosphate | intracellular | 3.1.3.1, 3.1.3.2, 3.1.3.5 | surE | -
MNXR1374_i: Cytidine aminohydrolase | H(+) + H2O + cytidine ⇌ NH4(+) + uridine | intracellular | 3.5.4.5 | cdd or MetaCyc_GHWT_829_MONOMER | -
MNXR1476_i: CTP aminohydrolase | H(+) + H2O + CTP(3-) ⇌ UTP (3-) + NH4(+) | intracellular | 3.5.4.13 | dcd | -
MNXR1317_i: UTP:ammonia ligase (ADP-forming) | 2 H(+) + CTP(3-) + ADP + phosphate ⇌ UTP (3-) + NH4(+) + ATP | intracellular | 6.3.4.2 | pyrG | -
MNXR1475_i: dCTP aminohydrolase | H(+) + H2O + dCTP(3-) ⇌ NH4(+) + dUTP(3-) | intracellular | 3.5.4.13, 3.5.4.14 | dcd or MetaCyc_GHWT_1018_MONOMER | -
MNXR59355_i: dUTP:uridine 5'-phosphotransferase | 2 H(+) + dUDP + UMP(2-) ⇌ uridine + dUTP(3-) | intracellular | 2.7.1.48 | udk | -
MNXR4651_i: 2'-Deoxyuridine 5'-triphosphate:oxydized-thioredoxin 2'-oxidoreductase | thioredoxin disulfide + H2O + dUTP(3-) ⇌ UTP (3-) + thioredoxin | intracellular | 1.17.4.2 | nrdD | -
MNXR55892_i: 2'-Deoxyuridine 5'-diphosphate:oxidized-thioredoxin 2'-oxidoreductase | thioredoxin + UDP ⇌ thioredoxin disulfide + H2O + dUDP | intracellular | 1.17.4.1 | nrdA or nrdB or MetaCyc_GHWT_376_MONOMER or MetaCyc_GHWT_1471_MONOMER | -
MNXR55763_i: ATP:dUDP phosphotransferase | H(+) + ATP + dUDP ⇌ dUTP(3-) + ADP | intracellular | 2.7.4.6 | ndk | -
MNXR1816_i: dUTP nucleotidohydrolase | H2O + dUTP(3-) ⇌ H(+) + diphosphate(3-) + dUMP | intracellular | 3.6.1.19, 3.6.1.23 | dut or rdgB or MetaCyc_GHWT_7_MONOMER | -
MNXR56041_i: ATP:dUMP phosphotransferase | dUDP + ADP ⇌ dUMP + ATP | intracellular | 2.7.4.14, 2.7.4.22, 2.7.4.25, 2.7.4.4, 2.7.4.9, 2.7.4.- | tmk | -
MNXR1812_i: ATP:deoxyuridine 5'-phosphotransferase | H(+) + dUMP + ADP ⇌ ATP + 2'-deoxyuridine | intracellular | 2.7.1.21, 2.7.1.76 | HSM_RS03765 or MetaCyc_GHWT_756_MONOMER | -
MNXR1478_i: Deoxycytidine aminohydrolase | H(+) + H2O + 2'-deoxycytidine ⇌ NH4(+) + 2'-deoxyuridine | intracellular | 3.5.4.14, 3.5.4.5 | cdd or MetaCyc_GHWT_829_MONOMER | -
MNXR1813_i: deoxyuridine:orthophosphate 2-deoxy-D-ribosyltransferase | 2'-deoxyuridine + phosphate ⇌ uracil + 2-deoxy-alpha-D-ribose 1-phosphate(2-) | intracellular | 2.4.2.1, 2.4.2.2, 2.4.2.23, 2.4.2.4 | deoD | -
MNXR5093_i: thymidine:phosphate deoxy-alpha-D-ribosyltransferase | thymidine + phosphate ⇌ thymine + 2-deoxy-alpha-D-ribose 1-phosphate(2-) | intracellular | 2.4.2.2, 2.4.2.4 | - | -
MNXR4548_i: Uridine:phosphate alpha-D-ribosyltransferase | uridine + phosphate ⇌ uracil + alpha-D-ribose 1-phosphate(2-) | intracellular | 2.4.2.2, 2.4.2.3 | udp or MetaCyc_GHWT_463_MONOMER | -
MNXR61268_i: uracil,FMNH2:oxygen oxidoreductase (uracil hydroxylating, ring-opening) | H(+) + (Z)-3-ureidoacrylate peracid + flavin mononucleotide ⇌ uracil + FMNH2 + dioxygen | intracellular | 1.14.99.46 | HSM_RS04410 | -
MNXR1306_i: Cytosine aminohydrolase | H(+) + H2O + cytosine ⇌ NH4(+) + uracil | intracellular | 3.5.4.1 | - | -
MNXR1461_i: dCMP aminohydrolase | H(+) + H2O + dCMP(2-) ⇌ NH4(+) + dUMP | intracellular | 3.5.4.12, 3.5.4.14 | MetaCyc_GHWT_402_MONOMER | -
MNXR5095_i: 5,10-Methylenetetrahydrofolate:dUMP C-methyltransferase | (6R)-5,10-methylenetetrahydrofolate + dUMP ⇌ dTMP + dihydrofolate(2-) | intracellular | 2.1.1.45 | HSM_RS01995 or MetaCyc_GHWT_401_MONOMER | -
MNXR55303_i: ATP:dTMP phosphotransferase | dTDP + ADP ⇌ dTMP + ATP | intracellular | 2.7.4.12, 2.7.4.9 | tmk or MetaCyc_GHWT_526_MONOMER | -
MNXR3878_i: Thymidylate 5'-phosphohydrolase | H2O + dTMP ⇌ thymidine + phosphate | intracellular | 3.1.3.35, 3.1.3.5 | surE | -
MNXR5091_i: ATP:thymidine 5'-phosphotransferase | H(+) + dTMP + ADP ⇌ ATP + thymidine | intracellular | 2.7.1.21 | HSM_RS03765 or MetaCyc_GHWT_756_MONOMER | -
MNXR14585_i: deoxythymidine triphosphate:DNA deoxynucleotidyltransferase (DNA-directed) | diphosphate(3-) + DNA ⇌ dTTP(3-) + DNA | intracellular | 2.7.7.7 | dnaN or dnaE or HSM_RS00880 or dnaX or holA or HSM_RS02610 or HSM_RS04080 or dnaQ or polA or HSM_RS09185 | -
MNXR59320_i: dTTP:uridine 5'-phosphotransferase | 2 H(+) + dTDP + UMP(2-) ⇌ uridine + dTTP(3-) | intracellular | 2.7.1.48 | udk | -
MNXR55761_i: ATP:dTDP phosphotransferase | H(+) + dTDP + ATP ⇌ dTTP(3-) + ADP | intracellular | 2.7.4.6 | ndk or MetaCyc_GHWT_733_MONOMER | -
MNXR59266_i: dATP:uridine 5'-phosphotransferase | H(+) + dADP + UMP(2-) ⇌ dATP + uridine | intracellular | 2.7.1.48 | udk | -
MNXR59295_i: dGTP:uridine 5'-phosphotransferase | 2 H(+) + dGDP + UMP(2-) ⇌ uridine + dGTP(3-) | intracellular | 2.7.1.48 | udk | -
MNXR3875_i: Uridine 5'-monophosphate phosphohydrolase | H2O + UMP(2-) ⇌ uridine + phosphate | intracellular | 3.1.3.1, 3.1.3.2, 3.1.3.25, 3.1.3.31, 3.1.3.5, 3.1.4.16 | surE | -
MNXR3903_i: Uridine triphosphate pyrophosphohydrolase | H(+) + diphosphate(3-) + UMP(2-) ⇌ UTP (3-) + H2O | intracellular | 3.1.3.31, 3.1.4.1, 3.6.1.19, 3.6.1.23, 3.6.1.8, 3.6.1.9 | mazG or rdgB | -
MNXR55759_i: ATP:UDP phosphotransferase | H(+) + UDP + ATP ⇌ UTP (3-) + ADP | intracellular | 2.7.4.6 | ndk or MetaCyc_GHWT_733_MONOMER | -
MNXR32700_i: UTP:L-glutamine amido-ligase (ADP-forming) | 2 H(+) + CTP(3-) + ADP + L-glutamate + phosphate ⇌ UTP (3-) + H2O + ATP + L-glutamine zwitterion | intracellular | 6.3.4.2 | pyrG or MetaCyc_GHWT_1708_MONOMER | -
MNXR33037_i: hydrogen-carbonate:L-glutamine amido-ligase (ADP-forming, carbamate-phosphorylating) | H2O + 2 ATP + L-glutamine zwitterion + bicarbonate ⇌ 2 H(+) + carbamoyl phosphate(2-) + 2 ADP + L-glutamate + phosphate | intracellular | 6.3.5.5 | - | -
MNXR856_i: carbamoyl-phosphate:L-aspartate carbamoyltransferase | H(+) + N-carbamoyl-L-aspartate(2-) + phosphate ⇌ carbamoyl phosphate(2-) + L-aspartate(1-) | intracellular | 2.1.3.2 | - | -
MNXR3899_i: CTP diphosphohydrolase (diphosphate-forming) | H2O + CTP(3-) ⇌ H(+) + diphosphate(3-) + CMP | intracellular | 3.6.1.-, 3.6.1.19, 3.6.1.8 | mazG | -
MNXR55810_i: Orotidine-5'-phosphate:diphosphate phospho-alpha-D-ribosyl-transferase | orotate + 5-phosphoribosyl diphosphate ⇌ diphosphate(3-) + orotidine 5'-phosphate(3-) | intracellular | 2.4.2.10 | - | -
MNXR3967_i: orotidine-5'-phosphate carboxy-lyase (UMP-forming) | H(+) + orotidine 5'-phosphate(3-) ⇌ CO(2) + UMP(2-) | intracellular | 4.1.1.23 | - | -
MNXR39729_i: UDP-glucose glucophosphohydrolase | H2O + UDP-D-glucose(2-) ⇌ 2 H(+) + UMP(2-) + alpha-D-glucose 1-phosphate(2-) | intracellular | 3.6.1.45, 3.6.1.8, 3.6.1.9 | mazG | -
MNXR5117_i: NADPH:oxidized-thioredoxin oxidoreductase | H(+) + thioredoxin disulfide + NADPH ⇌ thioredoxin + NADP(+) | intracellular | 1.6.4.5, 1.8.1.9 | trxB or MetaCyc_GHWT_1063_MONOMER | -
MNXR4649_i: 2'-Deoxyuridine 5'-triphosphate:oxydized-thioredoxin 2'-oxidoreductase | thioredoxin + CTP(3-) ⇌ thioredoxin disulfide + H2O + dCTP(3-) | intracellular | 1.17.4.2 | nrdD | -
MNXR55764_i: ATP:dCDP phosphotransferase | H(+) + ATP + dCDP ⇌ dCTP(3-) + ADP | intracellular | 2.7.4.6 | ndk or MetaCyc_GHWT_733_MONOMER | -
MNXR55890_i: 2'-Deoxycytidine diphosphate:oxidized-thioredoxin 2'-oxidoreductase | thioredoxin + CDP ⇌ thioredoxin disulfide + H2O + dCDP | intracellular | 1.17.4.1 | nrdA or nrdB | -
MNXR55188_i: ATP:dCMP phosphotransferase | dCDP + ADP ⇌ dCMP(2-) + ATP | intracellular | 2.7.4.14, 2.7.4.25, 2.7.4.- | cmk or MetaCyc_GHWT_1490_MONOMER | -
MNXR3876_i: 2'-Deoxycytidine 5'-monophosphate phosphohydrolase | H2O + dCMP(2-) ⇌ 2'-deoxycytidine + phosphate | intracellular | 3.1.3.-, 3.1.3.5 | surE | -
MNXR55753_i: dCDP nucleotidohydrolase | H2O + dCDP ⇌ H(+) + dCMP(2-) + phosphate | intracellular | 3.6.1.12, 3.6.1.15, 3.6.1.19, 3.6.1.6, 3.6.1.9 | cmk | -
MNXR9364_i: (S)-dihydroorotate:fumarate oxidoreductase | orotate + succinate(2-) ⇌ (S)-dihydroorotate + fumarate(2-) | intracellular | 1.3.98.1 | HSM_RS06560 or MetaCyc_GHWT_1303_MONOMER | -
MNXR59294_i: (S)-dihydroorotate:quinone oxidoreductase | orotate + a quinol ⇌ a quinone + (S)-dihydroorotate | intracellular | 1.3.5.2 | HSM_RS06560 | -
MNXR5700_i: (S)-dihydroorotate:NAD+ oxidoreductase | H(+) + NADH(2-) + orotate ⇌ (S)-dihydroorotate + NAD(+) | intracellular | 1.3.1.14, 1.3.3.2, 1.3.99.11 | HSM_RS06560 or MetaCyc_GHWT_1303_MONOMER | -
MNXR1576_i: (S)-dihydroorotate amidohydrolase | H2O + (S)-dihydroorotate ⇌ H(+) + N-carbamoyl-L-aspartate(2-) | intracellular | 3.5.2.3 | - | -
MNXR55760_i: ATP:CDP phosphotransferase | H(+) + CDP + ATP ⇌ CTP(3-) + ADP | intracellular | 2.7.4.3, 2.7.4.6 | ndk or MetaCyc_GHWT_733_MONOMER | -
MNXR55788_i: CTP phosphohydrolase | H2O + CTP(3-) ⇌ H(+) + CDP + phosphate | intracellular | 3.1.3.2, 3.1.3.8, 3.1.4.16, 3.1.4.37, 3.6.1.15, 3.6.1.28, 3.6.1.3, 3.6.1.5, 3.6.1.6, 3.6.1.9, 3.6.3.44, 3.6.4.1, 3.6.4.12, 3.6.4.13, 3.6.4.2, 3.6.4.8, 3.6.4.9 | - | -
MNXR55182_i: ATP:CMP phosphotransferase | CDP + ADP ⇌ ATP + CMP | intracellular | 2.7.4.14, 2.7.4.25, 2.7.4.3 | cmk or MetaCyc_GHWT_1490_MONOMER | -

Genes: nrdA, nrdB, MetaCyc_GHWT_376_MONOMER, MetaCyc_GHWT_1471_MONOMER, pyrH, cmk, MetaCyc_GHWT_1500_MONOMER, MetaCyc_GHWT_1490_MONOMER, HSM_RS06560, MetaCyc_GHWT_1303_MONOMER, pnp, rpoZ, rpoB, rpoC, HSM_RS10200, ndk, MetaCyc_GHWT_733_MONOMER, dcd, pyrG, MetaCyc_GHWT_1708_MONOMER, upp, pyrR, MetaCyc_GHWT_291_MONOMER, MetaCyc_GHWT_476_MONOMER, udk, MetaCyc_GHWT_1017_MONOMER, MetaCyc_GHWT_1344_MONOMER, surE, udp, MetaCyc_GHWT_463_MONOMER, cdd, MetaCyc_GHWT_829_MONOMER, trxB, MetaCyc_GHWT_1063_MONOMER, nrdD, MetaCyc_GHWT_1018_MONOMER, dnaN, dnaE, HSM_RS00880, dnaX, holA, HSM_RS02610, HSM_RS04080, dnaQ, polA, HSM_RS09185, dut, rdgB, MetaCyc_GHWT_7_MONOMER, tmk, HSM_RS03765, MetaCyc_GHWT_756_MONOMER, deoD, HSM_RS01995, MetaCyc_GHWT_401_MONOMER, MetaCyc_GHWT_526_MONOMER, mazG, HSM_RS04410, MetaCyc_GHWT_402_MONOMER